EMBL GEMs Lysinibacillus sphaericus LMG 22257: Alanine and Aspartate Metabolism
Organism: Lysinibacillus sphaericus LMG 22257
6 reactions and 7 genes.
The model file names no subsystems; reactions are grouped by the subsystem or pathway that their identifiers have in BiGG, VMH, KEGG or MetaCyc, so a group may be only a fragment of its pathway.

reaction | equation | compartment | EC | gene rule | PMID
Alanine racemase | L-Alanine <-> D-Alanine | cytosol | 5.1.1.1 | WP_075526782.1 | -
L-asparaginase | L-Asparagine + H2O -> L-Aspartate + Ammonium | periplasm | 3.5.1.38 | WP_075526562.1 | -
L-asparaginase | L-Asparagine + H2O -> L-Aspartate + Ammonium | cytosol | 3.5.1.38 | WP_075526562.1 | -
Asparagine synthetase | L-Aspartate + ATP + Ammonium -> AMP + L-Asparagine + H+ + Diphosphate | cytosol | 6.3.1.1 | WP_075526562.1 | -
Aspartate transaminase | 2-Oxoglutarate + L-Aspartate <-> L-Glutamate + Oxaloacetate | cytosol | 2.6.1.1 | WP_075527094.1 or WP_075528147.1 or WP_075529177.1 or WP_075529348.1 or WP_082295027.1 | -
E L-alanine-alpha-keto acid aminotransferase | L-Alanine + Oxaloacetate <-> L-Aspartate + Pyruvate | cytosol | 2.6.1.12 | WP_075527094.1 | -